# RNA polymerase - Bifidobacterium animalis subsp. lactis DSM 10140
KEGG pathway blt03020
Organism: Bifidobacterium animalis subsp. lactis DSM 10140 (Prokaryotes > Bacteria > Actinomycetota > Bifidobacterium)
Derived from the reference map by orthology, which does not show that the pathway is active here.
Class: Genetic Information Processing > Transcription

Genes:
- rpoB (Balat_1343): DNA-directed RNA polymerase subunit beta [K03043; EC 2.7.7.6]
- Balat_1342: DNA-directed RNA polymerase subunit beta [K03046; EC 2.7.7.6]
- Balat_0408: DNA-directed RNA polymerase subunit alpha [K03040; EC 2.7.7.6]
- Balat_0630: DNA-directed RNA polymerase subunit omega [K03060; EC 2.7.7.6]
